Lipopolysaccharide biosynthesis in Herbaspirillum seropedicae
Subsystem of 964.22 (emmamglass/ProbioticsAndWomensHealth), a genome-scale metabolic model of Herbaspirillum seropedicae. It holds 22 reactions and 27 genes.
The model file names no subsystems; reactions are grouped by the subsystem or pathway that their identifiers have in BiGG, VMH, KEGG or MetaCyc, so a group may be only a fragment of its pathway.
Gene identifiers with a prefix, such as hse:Hsero_2771, appear to be sequence matches in KEGG and can belong to other species.

- Phosphoenolpyruvate + D-Arabinose5-phosphate + H2O => Phosphate + 3-Deoxy-D-manno-octulosonate8-phosphate in the cytosol. 2-Dehydro-3-deoxy-D-octonate-8-phosphate (EC 2.5.1.55, 4.1.2.16), encoded by hse:Hsero_2771.
- 3-Deoxy-D-manno-octulosonate8-phosphate + H2O => Phosphate + KDO in the cytosol. 3-Deoxy-Manno-Octulosonate-8-Phosphatase (EC 3.1.3.45), encoded by hse:Hsero_3969.
- CTP + KDO => CMP-KDO + PPi + H+ in the cytosol. CTP:3-deoxy-D-manno-octulosonate cytidylyltransferase (EC 2.7.7.38), encoded by hse:Hsero_1170.
- CMP-KDO + KDO-lipid IV(A) <=> kdo2-lipid iva + CMP + H+ in the cytosol. Cmp-3-Deoxy-D-Manno-Oct-2-Ulosonate:(Kdo)-Lipid Iva 3-Deoxy-D-Manno-Oct-2-Ulosonate Transferase (EC 2.4.99.13), encoded by hse:Hsero_0475 or hhl:Halha_2401.
- kdo2-lipid iva + Dodecanoyl-ACP <=> Lauroyl-KDO2-lipid IV(A) + ACP in the cytosol. LAUROYLACYLTRAN-RXN (EC 2.3.1.-, 2.3.1.241), encoded by hse:Hsero_4291 or gur:Gura_3613 or hse:Hsero_4292.
- kdo2-lipid a + ACP <=> Lauroyl-KDO2-lipid IV(A) + Myristoyl-ACP in the cytosol. Endotoxin Synthesis (myristoyl transferase) (EC 2.3.1.-), no gene assigned.
- UDP-2,3-bis(3-hydroxytetradecanoyl)glucosamine + ACP <=> UDP-3-O-(beta-hydroxymyristoyl)-D-glucosamine + HMA in the cytosol. (3R)-3-Hydroxymyristoyl-[Acyl-Carrier Protein]:Udp-3-O-[(3R)-3-Hydroxymyristoyl]-Alpha-D-Glucosamine N-Acetyltransferase (EC 2.3.1.191), encoded by hse:Hsero_2188.
- UDP-3-O-(beta-hydroxymyristoyl)-N-acetylglucosamine + H2O <=> UDP-3-O-(beta-hydroxymyristoyl)-D-glucosamine + Acetate in the cytosol. LpxC deacetylase (EC 3.5.1.108), encoded by bhd:BHYOB78_09730 or hse:Hsero_0343.
- UDP-N-acetylglucosamine + H+ + HMA <=> UDP-3-O-(beta-hydroxymyristoyl)-N-acetylglucosamine + ACP in the cytosol. (R)-3-Hydroxytetradecanoly-[Acyl-Carrier-Protein]:Udp-N-Acetyl-Glucosamine 3-O-(3-Hydroxytetradecanoyl)Transferase (EC 2.3.1.129), encoded by hse:Hsero_2190.
- CMP-KDO + Lipid IV(A) <=> KDO-lipid IV(A) + CMP + H+ in the cytosol. Cmp-3-Deoxy-D-Manno-Oct-2-Ulosonate:Lipid Iva 3-Deoxy-D-Manno-Oct-2-Ulosonate Transferase (EC 2.4.99.12), encoded by hse:Hsero_0475 or hhl:Halha_2401.
- Sedoheptulose7-phosphate <=> D-Glycero-D-manno-heptose7-phosphate in the cytosol. sedoheptulose 7-phosphate isomerase (EC 5.3.1.28), encoded by hse:Hsero_4671 or hse:Hsero_4417.
- D-Glycero-D-manno-heptose7-phosphate + ATP <=> ADP + H+ + D-Glycero-D-manno-heptose1-7-bisphosphate in the cytosol. D-glycero-D-manno-heptose 7-phosphate kinase (EC 2.7.1.167), encoded by hse:Hsero_3684.
- D-Glycero-D-manno-heptose1-7-bisphosphate + H2O <=> D-Glycero-D-manno-heptose1-phosphate + Phosphate in the cytosol. D-Glycero-Beta-D-Manno-Heptose 1,7-Bisphosphate 7-Phosphohydrolase (EC 3.1.3.82), encoded by hse:Hsero_0715 or hse:Hsero_4418.
- ATP + D-Glycero-D-manno-heptose1-phosphate => ADP-D-glycero-D-manno-heptose + PPi in the cytosol. D-glycero-D-manno-hepose 1-phosphate adenyltransferase (EC 2.7.7.70), encoded by hse:Hsero_4171.
- ADP-D-glycero-D-manno-heptose <=> ADP-L-glycero-D-manno-heptose in the cytosol. ADP-D-glycero-D-manno-heptose 6-epimerase (EC 5.1.3.20), no gene assigned.
- Sedoheptulose7-phosphate <=> (5R)-5-[(1R)-1-hydroxy-2-(phosphonatooxy)ethyl]-alpha-D-lyxopyranose in the cytosol. D-glycero-alpha-D-manno-heptose 7-phosphate aldose-ketose-isomerase (EC 5.3.1.28), encoded by hse:Hsero_4671 or hse:Hsero_4417.
- ATP + (5R)-5-[(1R)-1-hydroxy-2-(phosphonatooxy)ethyl]-alpha-D-lyxopyranose <=> (5R)-5-[(1R)-1-hydroxy-2-(phosphonatooxy)ethyl]-1-O-phosphonato-alpha-D-lyxopyranose + ADP + H+ in the cytosol. ATP:D-glycero-alpha-D-manno-heptose 7-phosphate 1-phosphotransferase (EC 2.7.1.168), encoded by hse:Hsero_4413.
- (5R)-5-[(1R)-1-hydroxy-2-(phosphonatooxy)ethyl]-1-O-phosphonato-alpha-D-lyxopyranose + H2O <=> 1-O-phosphonato-D-glycero-alpha-D-manno-heptopyranose + Phosphate in the cytosol. D-Glycero-Alpha-D-Manno-Heptose 1,7-Bisphosphate 7-Phosphohydrolase (EC 3.1.3.83), encoded by hse:Hsero_0715 or hse:Hsero_4418.
- GTP + 1-O-phosphonato-D-glycero-alpha-D-manno-heptopyranose <=> GDP-D-alpha-D-heptose + PPi in the cytosol. Gtp:D-Glycero-Alpha-D-Manno-Heptose 1-Phosphate Guanylyltransferase (EC 2.7.7.71), encoded by hse:Hsero_4416.
- H2O + UDP-2,3-bis(3-hydroxytetradecanoyl)glucosamine => 2 H+ + UMP + Lipid X in the cytosol. Udp-2,3-Diacylglucosamine Pyrophosphatase (EC 3.6.1.54), encoded by pvi:Cvib_0306 or hse:Hsero_1865.
- UDP-2,3-bis(3-hydroxytetradecanoyl)glucosamine + Lipid X <=> Lipid A disaccharide + UDP in the cytosol. Udp-2,3-Bis(3-Hydroxytetradecanoyl)Glucosamine:2,3-Bis-(3-Hydroxytetradecanoyl)-Alpha-D-Glucosaminyl-1-Phosphate 2,3-Bis(3-Hydroxytetradecanoyl)-Glucosaminyltransferase (EC 2.4.1.182), encoded by bacc:BRDCF_p905 or hsz:ACP92_10930.
- ATP + Lipid A disaccharide <=> ADP + H+ + Lipid IV(A) in the cytosol. Lipid-A 4'-Kinase (EC 2.7.1.130), encoded by nst:Nstercoris_02039 or paeu:BN889_03330 or hse:Hsero_1169.